07_mko_biomass_model (xinlia/BuildGEM): genome-scale metabolic model of Methylomonas koyamae
File 07_mko_biomass_model.xml in the GitHub repository xinlia/BuildGEM.

The model has 761 reactions, 771 metabolites and 0 genes. Metabolites by compartment: cytosol 715, periplasm 25, extracellular space 25, membrane 6.
The model file names no subsystems; reactions are grouped by the subsystem or pathway that their identifiers have in BiGG, VMH, KEGG or MetaCyc, so a group may be only a fragment of its pathway.

Subsystems (reactions, genes):
- Cofactor and Prosthetic Group Biosynthesis: 98, 0
- Nucleotide Salvage Pathway: 63, 0
- Cell Envelope Biosynthesis: 59, 0
- Transport: 46, 0
- Arginine and proline metabolism: 33, 0
- Exchange and demand reactions: 25, 0
- Glycolysis / Gluconeogenesis: 22, 0
- Tyrosine, Tryptophan, and Phenylalanine Metabolism: 19, 0
- tRNA charging: 19, 0
- Purine and Pyrimidine Biosynthesis: 18, 0
- Reactions with no subsystem: 16, 0
- Lipopolysaccharide Biosynthesis / Recycling: 16, 0
- Valine, leucine, and isoleucine metabolism: 14, 0
- Alternate Carbon Metabolism: 12, 0
- Histidine metabolism: 12, 0
- Methane metabolism: 11, 0
- Pentose phosphate pathway: 11, 0
- Threonine and Lysine Metabolism: 11, 0
- Nitrogen metabolism: 10, 0
- Amino Acid Metabolism: 10, 0
- Cysteine Metabolism: 9, 0
- Methionine Metabolism: 9, 0
- Folate Metabolism: 9, 0
- Citric Acid Cycle: 8, 0
- Pyruvate metabolism: 8, 0
- Glycine and Serine Metabolism: 8, 0
- Tyrosine metabolism: 8, 0
- Purine metabolism: 7, 0
- Citrate cycle (TCA cycle): 6, 0
- Porphyrin and chlorophyll metabolism: 6, 0
- Glycerophospholipid metabolism: 6, 0
- Glyoxylate and dicarboxylate metabolism: 5, 0
- Fructose and mannose metabolism: 5, 0
- Folate biosynthesis: 5, 0
- Alanine and Aspartate Metabolism: 5, 0
- Glutamate metabolism: 4, 0
- Nucleotides and nucleic acids: 4, 0
- Membrane Lipid Metabolism: 4, 0
- NAD Metabolism: 4, 0
- Thiamine metabolism: 4, 0
- Cofactor biosynthesis: Thiamine (B1): 4, 0
- Nucleotide Metabolism: 3, 0
- TETRAHYDROBIOPTERIN METABOLISM: 3, 0
- Cofactor biosynthesis: Vitamin B12: 3, 0
- Methylglyoxal Metabolism: 3, 0
- Starch and sucrose metabolism: 3, 0
- Pantothenate and CoA biosynthesis: 3, 0
- Amino acid metabolism: Valine, Leucine and Isoleucine biosynthesis: 3, 0
- Peptidoglycan Metabolism: 3, 0
- Tryptophan metabolism: 3, 0
- Carbohydrate Metabolism: 2, 0
- Central Metabolism: 2, 0
- Oxidative Phosphorylation: 2, 0
- Nucleotides: 2, 0
- UREA CYCLE: 2, 0
- Methionine Salvage: 2, 0
- Glycine, serine and threonine metabolism: 2, 0
- S-methyl-5'-thioadenosine degradation III: 2, 0
- Sulfite metabolism: 2, 0
- One carbon pool by folate: 2, 0
- Cofactor and Prosthetic Group Metabolism: 2, 0
- Inorganic Ion Transport and Metabolism: 2, 0
- Vitamins and Cofactor Biosynthesis: 2, 0
- Cofactor and Prosthetic Group Biosynthesis, Porphyrin and Chlorophyll Metabolism: 2, 0
- Phenylalanine, tyrosine and tryptophan biosynthesis: 2, 0
- Anaplerotic Reactions: 2, 0
- Lipopolysaccharide biosynthesis: 2, 0
- Glutathione metabolism: 2, 0
- Phenylalanine metabolism: 2, 0
- Amino acid metabolism: Lysine biosynthesis: 2, 0
- Ubiquinone and other pterpenoids biosynthesis: 2, 0
- Other Amino Acid Metabolism: 2, 0
- Inositol phosphate metabolism: 2, 0
- Steroid biosynthesis: 2, 0
- Gluconeogenesis: 1, 0
- TCA cycle: 1, 0
- Pentose and glucuronate interconversions: 1, 0
- Nitrite metabolism: 1, 0
- Butanoate metabolism: 1, 0
- Purine metabolism (De novo): 1, 0
- Pyrimidine metabolism: 1, 0
- Pyrimidine Biosynthesis: 1, 0
- Tetrahydramethanopterin Biosynthesis: 1, 0
- Tetrahydrobiopterin: 1, 0
- Heme Degradation: 1, 0
- Alanine, aspartate and glutamate metabolism: 1, 0
- Pyruvate Met: 1, 0
- Cell wall: 1, 0
- Fluorobenzoate degradation: 1, 0
- Amino sugar and nucleotide sugar metabolism: 1, 0
- Fatty acid activation: 1, 0
- Fatty acid biosynthesis: 1, 0
- Nicotinate and nicotinamide metabolism: 1, 0
- Glyoxylate Metabolism: 1, 0
- CoA Catabolism: 1, 0
- Cofactor and Prosthetic Group Biosynthesis, Pantothenate and CoA Biosynthesis: 1, 0
- Urea degradation: 1, 0
- Arginine and proline metabolism;Urea cycle and metabolism of amino groups: 1, 0
- Urea cycle/amino group metabolism: 1, 0
- Lysine metabolism: 1, 0
- Stickland Reaction: 1, 0
- Glycerolipid metabolism: 1, 0
- Fatty Acid Degradation: 1, 0
- Methanogenesis: 1, 0
- Cofactor biosynthesis: Riboflavin biosynthesis: 1, 0
- Stilbene, coumarine and lignin biosynthesis: 1, 0
- Transport, Outer Membrane Porin: 1, 0

Biomass reaction Methylomonas_koyamae biomass reaction: 59.81 H2O + 0.0604 CTP + 0.00080136 Nicotinamide adenine dinucleotide phosphate - reduced + 0.00080136 Nicotinamide adenine dinucleotide phosphate + 0.0075 Hexadecanoate (n-C16:0) + 0.27727 L-Serine + 0.0001763 S-Adenosyl-L-methionine + 0.0016027 Nicotinamide adenine dinucleotide - reduced + 0.0016027 Nicotinamide adenine dinucleotide + 0.0604 UTP + 59.8782 ATP + 0.53405 Glycine + 0.47739 L-Glutamate + 0.0001763 Coenzyme A + 0.01202 Pyruvate + 8.0136e-05 Acetyl-CoA + 0.0001202 6-Phospho-D-gluconate + 0.00080136 D-Ribulose 5-phosphate + 0.53767 L-Alanine + 0.0642 GTP + 0.14466 L-Methionine + 0.0016027 Beta D glucose 6 phosphate + 0.0024041 Glyceraldehyde 3-phosphate + 0.0001763 Protoheme C34H30FeN4O4 + 0.41952 L-Aspartate + 0.0134 Squalene + 0.0001763 Reduced glutathione + 0.18083 L-Glutamine + 0.00080136 Co2+ + 0.0001763 FMN + 0.0001763 Reduced FMN + 2.4041e-06 2-Dehydro-3-deoxy-D-gluconate 6-phosphate + 0.0016 KDO(2)-lipid IV(A) + 0.0425 Undecaprenyl-diphospho-N-acetylmuramoyl-(N-acetylglucosamine)-L-ala-D-glu-meso-2,6-diaminopimeloyl-D-ala-D-ala + 0.00080136 Fumarate + 0.036166 L-Cysteine + 0.00080136 AMP + 0.0040068 Phosphoenolpyruvate + 0.0048082 3-Phospho-D-glycerate + 0.0016027 Succinate + 0.086798 L-Tryptophan + 0.0259 DTTP + 0.0148 DCTP + 0.30862 L-Isoleucine + 0.0259 DGTP + 0.00080136 (R)-Glycerate + 0.31344 L-Threonine + 0.00080136 Citrate + 0.0032055 L-Malate + 0.23508 L-Proline + 0.41109 L-Valine + 0.10609 L-Histidine + 0.0148 DATP + 0.31344 L-Leucine + 0.24352 L-Arginine + 0.00080136 Beta-D-Fructose 1,6-bisphosphate + 0.16877 L-Tyrosine + 0.23628 L-Phenylalanine + 0.14346 L-Asparagine + 0.30138 L-Lysine + 0.0001763 Flavin adenine dinucleotide oxidized + 0.056095 Magnesium + 0.0080136 Calcium + 0.0080136 Copper + 0.0024041 Beta-D-Fructose 6-phosphate + 0.004728 Fe2+ + 0.072 Tetradecanoate (n-C14:0) + 0.0236 Hexadecenoate (n-C16:1) + 0.0045 phosphatidyl glycerol with palmitoleic acid + 0.0022 phosphatidyl glycerol with myristic and palmitoleic acid + 0.0083 phosphatidyl glycerol with palmitic acid and palmitoleic acid + 0.0385 phosphatidyl ethanol amine with palmitoleic acid + 0.0087 phosphatidyl ethanol amine with myristic and palmitoleic acid + 0.0416 phosphatidyl ethanol amine with palmitic acid and palmitoleic acid + 0.003 phosphatidyl choline with palmitoleic acid + 0.0031 phosphatidyl choline with myristic and palmitoleic acid + 0.003 phosphatidyl choline with palmitic acid and palmitoleic acid + 0.001 cardiolipin with palmitoleic acid + 0.0011 cardiolipin with myristic and palmitoleic acid + 0.001 cardiolipin with palmitic acid and palmitoleic acid => 59.7458 ADP + 59.7458 Phosphate + 59.6758 H+